Tdel_smetana (saranicolesousa/S4WC): Arginine and proline metabolism
Organism: an organism or community that the file does not name
20 reactions and 18 genes.
The model file names no subsystems; reactions are grouped by the subsystem or pathway that their identifiers have in BiGG, VMH, KEGG or MetaCyc, so a group may be only a fragment of its pathway.

1. L-glutamate gamma-semialdehyde:NAD+ oxidoreductase (1.2.1.88)
   L-glutamic 5-semialdehyde zwitterion + water + NAD(1-) -> L-glutamate + 2 H+ + NADH(2-)  (mitochondrion)
   Genes: CCE92562

2. acetyl-CoA:L-glutamate N-acetyltransferase (2.3.1.1)
   acetyl-CoA(4-) + L-glutamate -> N-acetyl-L-glutamate(2-) + coenzyme A(4-) + H+  (mitochondrion)
   Genes: CCE91752

3. ATP:N-acetyl-L-glutamate 5-phosphotransferase (2.7.2.8)
   N-acetyl-L-glutamate(2-) + ATP(4-) -> N-acetyl-L-glutamyl 5-phosphate + ADP(3-)  (mitochondrion)
   Genes: CCE94052

4. N-acetyl-L-glutamate-5-semialdehyde:NADP+ 5-oxidoreductase (phosphrylating) (1.2.1.38)
   N-acetyl-L-glutamyl 5-phosphate + 2 H+ + NADPH(4-) -> N-acetyl-L-glutamate 5-semialdehyde + NADP(3-) + hydrogenphosphate  (mitochondrion)
   Genes: CCE89546 or CCE94304 or CCE94042

5. N2-Acetyl-L-ornithine:2-oxoglutarate aminotransferase (2.6.1.11)
   N-acetyl-L-glutamate 5-semialdehyde + L-glutamate -> N(2)-acetyl-L-ornithine zwitterion + 2-oxoglutarate + H+  (mitochondrion)
   Genes: CCE89583 or CCE89526

6. N2-Acetyl-L-ornithine:L-glutamate N-acetyltransferase (2.3.1.35)
   N(2)-acetyl-L-ornithine zwitterion + L-glutamate -> N-acetyl-L-glutamate(2-) + L-ornithinium(1+)  (mitochondrion)
   Genes: CCE90850

7. spermidine:oxygen oxidoreductase (spermidine-forming) (1.5.3.16|1.5.3.17)
   water + dioxygen + spermine(4+) -> 3-aminopropanal + hydrogen peroxide + spermidine(3+) + H+  (cytosol)
   Genes: CCE90784

8. spermidine:oxygen oxidoreductase (3-aminopropanal-forming) (1.5.3.17)
   water + dioxygen + spermidine(3+) -> 3-aminopropanal + hydrogen peroxide + putrescine + H+  (cytosol)
   Genes: CCE90784

9. L-Arginine amidinohydrolase (3.5.3.1)
   L-argininium + water -> L-ornithinium(1+) + Urea  (cytosol)
   Genes: CCE89878

10. Carbamoyl-phosphate:L-ornithine carbamoyltransferase (2.1.3.3)
   carbamoyl phosphate(2-) + L-ornithinium(1+) -> L-citrulline zwitterion + H+ + hydrogenphosphate  (cytosol)
   Genes: CCE91731

11. L-Ornithine:2-oxo-acid aminotransferase (2.6.1.13)
   2-oxoglutarate + L-ornithinium(1+) -> L-glutamic 5-semialdehyde zwitterion + L-glutamate  (cytosol)
   Genes: CCE89583 or CCE89526

12. spontaneous reaction
   L-glutamic 5-semialdehyde zwitterion <-> (S)-1-pyrroline-5-carboxylate + water + H+  (cytosol)

13. L-Proline:NADP+ 5-oxidoreductase (1.5.1.2)
   (S)-1-pyrroline-5-carboxylate + 2 H+ + NADPH(4-) -> NADP(3-) + L-proline zwitterion  (cytosol)
   Genes: CCE93924

14. L-Proline:NAD+ 5-oxidoreductase (1.5.1.2)
   (S)-1-pyrroline-5-carboxylate + 2 H+ + NADH(2-) -> NAD(1-) + L-proline zwitterion  (cytosol)
   Genes: CCE93924

15. ATP:L-glutamate 5-phosphotransferase (2.7.2.11)
   ATP(4-) + L-glutamate -> ADP(3-) + L-gamma-glutamyl phosphate(2-)  (cytosol)
   Genes: CCE92552

16. L-glutamate-5-semialdehyde:NADP+ 5-oxidoreductase (phosphorylating) (1.2.1.41)
   L-gamma-glutamyl phosphate(2-) + H+ + NADPH(4-) -> L-glutamic 5-semialdehyde zwitterion + NADP(3-) + hydrogenphosphate  (cytosol)
   Genes: CCE94239

17. L-ornithine carboxy-lyase (putrescine-forming) (4.1.1.17)
   H+ + L-ornithinium(1+) -> carbon dioxide + putrescine  (cytosol)
   Genes: CCE92331

18. 4-Aminobutyraldehyde:NAD+ oxidoreductase(1.2.1.3|1.2.1.19|1.2.1.-)
   4-ammoniobutanal + water + NAD(1-) -> 4-aminobutanoate + 3 H+ + NADH(2-)  (mitochondrion)
   Genes: CCE89546 or CCE94304 or CCE94042

19. urea-1-carboxylate amidohydrolase (3.5.1.54), EC 6.3.4.6
   urea-1-carboxylate + water + 3 H+ -> 2 carbon dioxide + 2 ammonium  (cytosol)
   Genes: CCE90458

20. Agmatine amidinohydrolase (3.5.3.11)
   agmatinium(2+) + water -> putrescine + Urea  (cytosol)
   Genes: CCE93855

Genes: CCE89546, CCE94304, CCE94042, CCE94239, CCE92562, CCE93924, CCE90784, CCE91731, CCE91752, CCE90850, CCE89583, CCE89526, CCE92552, CCE94052, CCE89878, CCE92331, CCE90458, CCE93855